AGORA2 Escherichia coli O111 H11 str CFSAN001630: ROS detoxification
Organism: Escherichia coli O111 H11 str CFSAN001630
3 reactions and 7 genes.

1. Superoxide Dismutase, EC 1.15.1.1
   2 H+ + 2 superoxide -> Hydrogen peroxide + O2  (cytosol)
   Genes: CFSAN001630_RS23035 or CFSAN001630_RS22260 or (CFSAN001630_RS22210 or CFSAN001630_RS26270)
   KEGG R00275; MetaNetX MNXR104498

2. hydrogen peroxide reductase (thioredoxin), EC 1.11.1.7
   Hydrogen peroxide + Reduced thioredoxin -> 2 H2O + Oxidized thioredoxin  (cytosol)
   Genes: CFSAN001630_RS24920
   MetaNetX MNXR84323

3. Hydrogen-Peroxide:Hydrogen-Peroxide Oxidoreductase Ec:1.11.1.6
   2 Hydrogen peroxide -> 2 H2O + O2  (cytosol)
   Genes: CFSAN001630_RS05425 or CFSAN001630_RS04770
   MetaNetX MNXR1045